Cardiolipin Biosynthesis CL(a-13:0/a-13:0/i-19:0/i-12:0)[rac] (SMP0589002)

Organism: Rattus norvegicus
Category: Metabolite Pathway / Metabolic
Propagated by homology from SMP0356396

Description
Cardiolipin (CL) is an important component of the inner mitochondrial membrane where it constitutes about 20% of the total lipid composition. It is essential for the optimal function of numerous enzymes that are involved in mitochondrial energy metabolism (Wikipedia). Cardiolipin biosynthesis occurs mainly in the mitochondria, but there also exists an alternative synthesis route for CDP-diacylglycerol that takes place in the endoplasmic reticulum. This second route may supplement this pathway. All membrane-localized enzymes are coloured dark green in the image. First, dihydroxyacetone phosphate (or glycerone phosphate) from glycolysis is used by the cytosolic enzyme glycerol-3-phosphate dehydrogenase [NAD(+)] to synthesize sn-glycerol 3-phosphate. Second, the mitochondrial outer membrane enzyme glycerol-3-phosphate acyltransferase esterifies an acyl-group to the sn-1 position of sn-glycerol 3-phosphate to form 1-acyl-sn-glycerol 3-phosphate (lysophosphatidic acid or LPA). Third, the enzyme 1-acyl-sn-glycerol-3-phosphate acyltransferase converts LPA into phosphatidic acid (PA or 1,2-diacyl-sn-glycerol 3-phosphate) by esterifying an acyl-group to the sn-2 position of the glycerol backbone. PA is then transferred to the inner mitochondrial membrane to continue cardiolipin synthesis. Fourth, magnesium-dependent phosphatidate cytidylyltransferase catalyzes the conversion of PA into CDP-diacylglycerol. Fifth, CDP-diacylglycerol--glycerol-3-phosphate 3-phosphatidyltransferase synthesizes phosphatidylglycerophosphate (PGP). Sixth, phosphatidylglycerophosphatase and protein-tyrosine phosphatase dephosphorylates PGP to form phosphatidylglycerol (PG). Last, cardiolipin synthase catalyzes the synthesis of cardiolipin by transferring a phosphatidyl group from a second CDP-diacylglycerol to PG. It requires a divalent metal cation cofactor.

References
PMID 15057822, PMID 22673903, PMID 15489334, PMID 15632090